# Sulfur metabolism - Lacticaseibacillus paracasei N1115
KEGG pathway lpq00920
Organism: Lacticaseibacillus paracasei N1115 (Prokaryotes > Bacteria > Bacilli > Lacticaseibacillus)
Projected from a reference pathway through KEGG orthologs, so not all of it need apply to this organism.
Class: Metabolism > Energy metabolism

[Cysteine biosynthesis, serine => cysteine (module M00021, complete in this genome)]
(1) L-Serine => O-Acetyl-L-serine. L-Serine + Acetyl-CoA <=> O-Acetyl-L-serine + CoA (R00586, EC 2.3.1.30). Catalysed by serine O-acetyltransferase: AF91_01915; serine O-acetyltransferase: AF91_01630.
(2) O-Acetyl-L-serine + Hydrogen sulfide => L-Cysteine. O-Acetyl-L-serine + Hydrogen sulfide <=> L-Cysteine + Acetate (R00897, EC 2.5.1.47). Catalysed by cysteine synthase: AF91_01635, AF91_01925.

[Further reactions]
  3'-Phosphoadenylyl sulfate => Adenylyl sulfate. 3'-Phosphoadenylyl sulfate + H2O <=> Adenylyl sulfate + Orthophosphate (R00508, EC 3.1.3.7). Catalysed by bifunctional oligoribonuclease and PAP phosphatase NrnA: AF91_10305, AF91_13590.

[Other genes on the map]
  AF91_12125: nitrate ABC transporter substrate-binding protein [K15553]
  AF91_12145: ABC transporter permease [K15554]
  AF91_12140: sulfonate ABC transporter ATP-binding protein [K15555; EC 7.6.2.14]

[Modules complete in this genome]
  Cysteine biosynthesis, serine => cysteine (M00021)
